A KEGG organism pathway
Organism: Chromohalobacter israelensis (Prokaryotes > Bacteria > other Gammaproteobacteria > Chromohalobacter) (part 3 of 8)
Projected from a reference pathway through KEGG orthologs, so not all of it need apply to this organism.

[Reaction sequence 21]
3) N-Acetyl-L-glutamate 5-phosphate <=> N-Acetyl-L-glutamate 5-semialdehyde. N-Acetyl-L-glutamate 5-semialdehyde + Orthophosphate + NADP+ <=> N-Acetyl-L-glutamate 5-phosphate + NADPH + H+ (R03443, EC 1.2.1.38). Catalysed by N-acetyl-gamma-glutamyl-phosphate reductase: Csal_2714.
4) N-Acetyl-L-glutamate 5-semialdehyde <=> N-Acetylornithine. N-Acetylornithine + 2-Oxoglutarate <=> N-Acetyl-L-glutamate 5-semialdehyde + L-Glutamate (R02283, EC 2.6.1.11). Catalysed by acetylornithine/N-succinyldiaminopimelate aminotransferase: Csal_2808.
5) N-Acetylornithine <=> L-Ornithine. N-Acetylornithine + H2O <=> Acetate + L-Ornithine (R00669, EC 3.5.1.16). Catalysed by acetylornithine deacetylase: Csal_0030, Csal_1147, Csal_2386. Alternatively: N-Acetylornithine + L-Glutamate <=> L-Ornithine + N-Acetyl-L-glutamate (R02282, EC 2.3.1.35). Catalysed by glutamate N-acetyltransferase / amino-acid N-acetyltransferase: Csal_2180.

[Reaction sequence 22]
1) L-Aspartate <=> Iminoaspartate. L-Aspartate + NAD+ <=> Iminoaspartate + NADH + H+ (R07410, EC 1.4.1.21). Catalysed by aspartate dehydrogenase: Csal_0141. Alternatively: L-Aspartate + NADP+ <=> Iminoaspartate + NADPH + H+ (R07407, EC 1.4.1.21). Catalysed by aspartate dehydrogenase: Csal_0141.
2) Iminoaspartate <=> Quinolinate. Quinolinate + 2 H2O + Orthophosphate <=> Iminoaspartate + Glycerone phosphate (R04292, EC 2.5.1.72). Catalysed by quinolinate synthase: Csal_0852.
3) Quinolinate <=> Nicotinate D-ribonucleotide. Nicotinate D-ribonucleotide + Diphosphate + CO2 <=> Quinolinate + 5-Phospho-alpha-D-ribose 1-diphosphate (R03348, EC 2.4.2.19). Catalysed by nicotinate-nucleotide pyrophosphorylase (carboxylating): Csal_0853.
4) Nicotinate D-ribonucleotide <=> Deamino-NAD+. ATP + Nicotinate D-ribonucleotide <=> Diphosphate + Deamino-NAD+ (R03005, EC 2.7.7.1, 2.7.7.18). Catalysed by nicotinate-nucleotide adenylyltransferase: Csal_1542; bifunctional NMN adenylyltransferase/nudix hydrolase: Csal_1837.
5) Deamino-NAD+ <=> NAD+. ATP + Deamino-NAD+ + L-Glutamine + H2O <=> AMP + Diphosphate + NAD+ + L-Glutamate (R00257, EC 6.3.5.1). Catalysed by NAD+ synthase (glutamine-hydrolysing): Csal_0495.

[Reaction sequence 23]
1) L-Aspartate <=> 4-Phospho-L-aspartate. Reaction R00480 (Csal_0626), as in step 1 of reaction sequence 11.
2) 4-Phospho-L-aspartate <=> L-Aspartate 4-semialdehyde. Reaction R02291 (Csal_2450), as in step 2 of reaction sequence 11.
3) L-Aspartate 4-semialdehyde <=> L-Homoserine. L-Homoserine + NAD+ <=> L-Aspartate 4-semialdehyde + NADH + H+ (R01773, EC 1.1.1.3). Catalysed by homoserine dehydrogenase: Csal_3010. Alternatively: L-Homoserine + NADP+ <=> L-Aspartate 4-semialdehyde + NADPH + H+ (R01775, EC 1.1.1.3). Catalysed by homoserine dehydrogenase: Csal_3010.
4) L-Homoserine <=> O-Phospho-L-homoserine. ATP + L-Homoserine <=> ADP + O-Phospho-L-homoserine (R01771, EC 2.7.1.39). Catalysed by homoserine kinase type II: Csal_0546.
5) O-Phospho-L-homoserine <=> L-Threonine. O-Phospho-L-homoserine + H2O <=> L-Threonine + Orthophosphate (R01466, EC 4.2.3.1). Catalysed by threonine synthase: Csal_3009.

[Reaction sequence 24]
1) UDP <=> dUDP. Reaction R02018 (Csal_0379, Csal_0668, Csal_0380, Csal_0667), as in step 7 of reaction sequence 14.
2) dUDP <=> dUTP. Reaction R02331 (Csal_2850), as in step 8 of reaction sequence 14.
3) dUTP <=> dUMP. dUTP + H2O <=> dUMP + Diphosphate (R02100, EC 3.6.1.23). Catalysed by dUTP diphosphatase: Csal_2982.
4) dUMP <=> dTMP. dUMP + 5,10-Methylenetetrahydrofolate <=> Dihydrofolate + dTMP (R02101, EC 2.1.1.45). Catalysed by thymidylate synthase: Csal_2572.
5) dTMP <=> dTDP. ATP + dTMP <=> ADP + dTDP (R02094, EC 2.7.4.9). Catalysed by dTMP kinase: Csal_1606.
6) dTDP <=> dTTP. ATP + dTDP <=> ADP + dTTP (R02093, EC 2.7.4.6). Catalysed by nucleoside-diphosphate kinase: Csal_2850.

[Reaction sequence 25 (genes listed for only part of it)]
1) AMP <=> IMP. Reaction R00181. No gene is listed for this step.
2) IMP <=> Inosine. IMP + H2O <=> Inosine + Orthophosphate (R01126, EC 3.1.3.5, 3.1.3.-). Catalysed by 5'-nucleotidase: Csal_0794; 5'/3'-nucleotidase: Csal_2635; GMP/IMP 5'-nucleotidase: Csal_2660.
3) From the substrate of step 1: AMP <=> Adenosine. AMP + H2O <=> Adenosine + Orthophosphate (R00183, EC 3.1.3.5). Catalysed by 5'-nucleotidase: Csal_0794; 5'/3'-nucleotidase: Csal_2635.
4) Adenosine <=> Inosine. Adenosine + H2O <=> Inosine + Ammonia (R01560, EC 3.5.4.4). Catalysed by purine-nucleoside/S-methyl-5'-thioadenosine phosphorylase / adenosine deaminase: Csal_0498.
5) Inosine <=> Hypoxanthine. Inosine + Orthophosphate <=> Hypoxanthine + alpha-D-Ribose 1-phosphate (R01863, EC 2.4.2.1). Catalysed by purine-nucleoside phosphorylase: Csal_0828; purine-nucleoside/S-methyl-5'-thioadenosine phosphorylase / adenosine deaminase: Csal_0498.
6) Hypoxanthine <=> Xanthine. Hypoxanthine + NAD+ + H2O <=> Xanthine + NADH + H+ (R01768, EC 1.17.1.4). Catalysed by xanthine dehydrogenase YagR molybdenum-binding subunit: Csal_0529; xanthine dehydrogenase YagS FAD-binding subunit: Csal_0528; xanthine dehydrogenase small subunit: Csal_1789; xanthine dehydrogenase large subunit: Csal_1788; xanthine dehydrogenase YagT iron-sulfur-binding subunit: Csal_0527.
7) Xanthine <=> Urate. Xanthine + NAD+ + H2O <=> Urate + NADH + H+ (R02103, EC 1.17.1.4). Catalysed by xanthine dehydrogenase YagR molybdenum-binding subunit: Csal_0529; xanthine dehydrogenase YagS FAD-binding subunit: Csal_0528; xanthine dehydrogenase small subunit: Csal_1789; xanthine dehydrogenase large subunit: Csal_1788; xanthine dehydrogenase YagT iron-sulfur-binding subunit: Csal_0527.

[Reaction sequence 26]
1) IMP <=> Xanthosine 5'-phosphate. IMP + NAD+ + H2O <=> Xanthosine 5'-phosphate + NADH + H+ (R01130, EC 1.1.1.205). Catalysed by IMP dehydrogenase: Csal_0730.
2) Xanthosine 5'-phosphate <=> GMP. ATP + Xanthosine 5'-phosphate + Ammonia <=> AMP + Diphosphate + GMP (R01230, EC 6.3.5.2). Catalysed by GMP synthase (glutamine-hydrolysing): Csal_0731. Alternatively: ATP + Xanthosine 5'-phosphate + L-Glutamine + H2O <=> AMP + Diphosphate + GMP + L-Glutamate (R01231, EC 6.3.5.2). Catalysed by GMP synthase (glutamine-hydrolysing): Csal_0731.
3) GMP <=> GDP. ATP + GMP <=> ADP + GDP (R00332, EC 2.7.4.8). Catalysed by guanylate kinase: Csal_3233.
4) GDP <=> GTP. ATP + GDP <=> ADP + GTP (R00330, EC 2.7.4.6). Catalysed by nucleoside-diphosphate kinase: Csal_2850.

[Reaction sequence 27]
1) UMP <=> UDP. ATP + UMP <=> ADP + UDP (R00158, EC 2.7.4.22). Catalysed by uridylate kinase: Csal_0565.
2) UDP <=> UTP. ATP + UDP <=> ADP + UTP (R00156, EC 2.7.4.6). Catalysed by nucleoside-diphosphate kinase: Csal_2850.
3) UTP <=> CTP. ATP + UTP + Ammonia <=> ADP + Orthophosphate + CTP (R00571, EC 6.3.4.2). Catalysed by CTP synthase: Csal_0617. Alternatively: ATP + UTP + L-Glutamine + H2O <=> ADP + Orthophosphate + CTP + L-Glutamate (R00573, EC 6.3.4.2). Catalysed by CTP synthase: Csal_0617.
4) CTP <=> CDP. ATP + CDP <=> ADP + CTP (R00570, EC 2.7.4.6). Catalysed by nucleoside-diphosphate kinase: Csal_2850.

[Reaction sequence 28]
1) L-Aspartate <=> 4-Phospho-L-aspartate. Reaction R00480 (Csal_0626), as in step 1 of reaction sequence 11.
2) 4-Phospho-L-aspartate <=> L-Aspartate 4-semialdehyde. Reaction R02291 (Csal_2450), as in step 2 of reaction sequence 11.
3) L-Aspartate 4-semialdehyde <=> L-2,4-Diaminobutanoate. L-Glutamate + L-Aspartate 4-semialdehyde <=> 2-Oxoglutarate + L-2,4-Diaminobutanoate (R06977, EC 2.6.1.76). Catalysed by diaminobutyrate-2-oxoglutarate transaminase: Csal_1877; L-2,4-diaminobutyrate transaminase: Csal_2724.
4) L-2,4-Diaminobutanoate <=> N(gamma)-Acetyldiaminobutyrate. L-2,4-Diaminobutanoate + Acetyl-CoA <=> N(gamma)-Acetyldiaminobutyrate + CoA (R06978, EC 2.3.1.178). Catalysed by L-2,4-diaminobutyric acid acetyltransferase: Csal_1876.
5) N(gamma)-Acetyldiaminobutyrate <=> Ectoine. N(gamma)-Acetyldiaminobutyrate <=> H2O + Ectoine (R06979, EC 4.2.1.108). Catalysed by L-ectoine synthase: Csal_1878.

[Reaction sequence 29]
1) Sedoheptulose 7-phosphate <=> D-glycero-beta-D-manno-Heptose 7-phosphate (R05645, EC 5.3.1.28). Catalysed by D-sedoheptulose 7-phosphate isomerase: Csal_2202.
2) D-glycero-beta-D-manno-Heptose 7-phosphate <=> D-glycero-beta-D-manno-Heptose 1,7-bisphosphate. ATP + D-glycero-beta-D-manno-Heptose 7-phosphate <=> ADP + D-glycero-beta-D-manno-Heptose 1,7-bisphosphate (R05646, EC 2.7.1.167). Catalysed by D-beta-D-heptose 7-phosphate kinase / D-beta-D-heptose 1-phosphate adenosyltransferase: Csal_0017.
3) D-glycero-beta-D-manno-Heptose 1,7-bisphosphate <=> D-glycero-beta-D-manno-Heptose 1-phosphate. D-glycero-beta-D-manno-Heptose 1,7-bisphosphate + H2O <=> D-glycero-beta-D-manno-Heptose 1-phosphate + Orthophosphate (R05647, EC 3.1.3.82). Catalysed by D-glycero-D-manno-heptose 1,7-bisphosphate phosphatase: Csal_0005.
4) D-glycero-beta-D-manno-Heptose 1-phosphate <=> ADP-D-glycero-beta-D-manno-heptose. ATP + D-glycero-beta-D-manno-Heptose 1-phosphate <=> Diphosphate + ADP-D-glycero-beta-D-manno-heptose (R05644, EC 2.7.7.70). Catalysed by D-beta-D-heptose 7-phosphate kinase / D-beta-D-heptose 1-phosphate adenosyltransferase: Csal_0017.
5) ADP-D-glycero-beta-D-manno-heptose <=> ADP-L-glycero-beta-D-manno-heptose (R05176, EC 5.1.3.20). Catalysed by ADP-L-glycero-D-manno-heptose 6-epimerase: Csal_0008.

[Reaction sequence 30]
1) L-Valine <=> 3-Methyl-2-oxobutanoic acid. Reaction R01214 (Csal_2919), as in step 5 of reaction sequence 6.
2) 3-Methyl-2-oxobutanoic acid <=> 2-Dehydropantoate. 5,10-Methylenetetrahydrofolate + 3-Methyl-2-oxobutanoic acid + H2O <=> Tetrahydrofolate + 2-Dehydropantoate (R01226, EC 2.1.2.11). Catalysed by 3-methyl-2-oxobutanoate hydroxymethyltransferase: Csal_3065.
3) 2-Dehydropantoate <=> (R)-Pantoate. (R)-Pantoate + NADP+ <=> 2-Dehydropantoate + NADPH + H+ (R02472, EC 1.1.1.169). Catalysed by 2-dehydropantoate 2-reductase: Csal_2147.
4) New starting compound: L-Aspartate <=> beta-Alanine. L-Aspartate <=> beta-Alanine + CO2 (R00489, EC 4.1.1.11). Catalysed by aspartate 1-decarboxylase: Csal_3067.
5) (R)-Pantoate + beta-Alanine <=> Pantothenate. ATP + (R)-Pantoate + beta-Alanine <=> AMP + Diphosphate + Pantothenate (R02473, EC 6.3.2.1). Catalysed by pantoate--beta-alanine ligase: Csal_3066.

[Reaction sequence 31]
1) Pantothenate <=> D-4'-Phosphopantothenate. ATP + Pantothenate <=> ADP + D-4'-Phosphopantothenate (R03018, EC 2.7.1.33). Catalysed by type III pantothenate kinase: Csal_0407.
2) D-4'-Phosphopantothenate <=> (R)-4'-Phosphopantothenoyl-L-cysteine. CTP + D-4'-Phosphopantothenate + L-Cysteine <=> CMP + Diphosphate + (R)-4'-Phosphopantothenoyl-L-cysteine (R04231, EC 6.3.2.5). Catalysed by phosphopantothenoylcysteine decarboxylase / phosphopantothenate---cysteine ligase: Csal_2981.
3) (R)-4'-Phosphopantothenoyl-L-cysteine <=> Pantetheine 4'-phosphate. (R)-4'-Phosphopantothenoyl-L-cysteine <=> Pantetheine 4'-phosphate + CO2 (R03269, EC 4.1.1.36). Catalysed by phosphopantothenoylcysteine decarboxylase / phosphopantothenate---cysteine ligase: Csal_2981.
4) Pantetheine 4'-phosphate <=> Dephospho-CoA. ATP + Pantetheine 4'-phosphate <=> Diphosphate + Dephospho-CoA (R03035, EC 2.7.7.3). Catalysed by pantetheine-phosphate adenylyltransferase: Csal_2935.
5) Dephospho-CoA <=> CoA. ATP + Dephospho-CoA <=> ADP + CoA (R00130, EC 2.7.1.24). Catalysed by dephospho-CoA kinase: Csal_2177.

[Reaction sequence 32]
1) Pimeloyl-[acyl-carrier protein] <=> 8-Amino-7-oxononanoate. Pimeloyl-[acyl-carrier protein] + L-Alanine <=> 8-Amino-7-oxononanoate + Acyl-carrier protein + CO2 (R10124, EC 2.3.1.47). Catalysed by 8-amino-7-oxononanoate synthase: Csal_1166.
2) New starting compound: Pimeloyl-CoA <=> 8-Amino-7-oxononanoate. Pimeloyl-CoA + L-Alanine <=> 8-Amino-7-oxononanoate + CoA + CO2 (R03210, EC 2.3.1.47). Catalysed by 8-amino-7-oxononanoate synthase: Csal_1166.
3) 8-Amino-7-oxononanoate <=> 7,8-Diaminononanoate. S-Adenosyl-L-methionine + 8-Amino-7-oxononanoate <=> S-Adenosyl-4-methylthio-2-oxobutanoate + 7,8-Diaminononanoate (R03231, EC 2.6.1.62). Catalysed by adenosylmethionine---8-amino-7-oxononanoate aminotransferase: Csal_1162.
4) 7,8-Diaminononanoate <=> Dethiobiotin. ATP + 7,8-Diaminononanoate + CO2 <=> ADP + Orthophosphate + Dethiobiotin (R03182, EC 6.3.3.3). Catalysed by dethiobiotin synthetase: Csal_1163.
5) Dethiobiotin <=> Biotin. Dethiobiotin + Sulfur donor + 2 S-Adenosyl-L-methionine + 2 e- + 2 H+ <=> Biotin + 2 L-Methionine + 2 5'-Deoxyadenosine (R01078, EC 2.8.1.6). Catalysed by biotin synthase: Csal_1167.

[Reaction sequence 33]
1) D-Galactonate <=> 2-Dehydro-3-deoxy-D-galactonate. D-Galactonate <=> 2-Dehydro-3-deoxy-D-galactonate + H2O (R03033, EC 4.2.1.6). Catalysed by galactonate dehydratase: Csal_2615.
2) 2-Dehydro-3-deoxy-D-galactonate <=> 2-Dehydro-3-deoxy-6-phospho-D-galactonate. ATP + 2-Dehydro-3-deoxy-D-galactonate <=> ADP + 2-Dehydro-3-deoxy-6-phospho-D-galactonate (R03387, EC 2.7.1.58). Catalysed by 2-dehydro-3-deoxygalactonokinase: Csal_2605.
3) 2-Dehydro-3-deoxy-6-phospho-D-galactonate <=> D-Glyceraldehyde 3-phosphate. 2-Dehydro-3-deoxy-6-phospho-D-galactonate <=> Pyruvate + D-Glyceraldehyde 3-phosphate (R01064, EC 4.1.2.21). Catalysed by 2-dehydro-3-deoxyphosphogalactonate aldolase: Csal_2606.
4) D-Glyceraldehyde 3-phosphate <=> 3-Phospho-D-glyceroyl phosphate. Reaction R01061 (Csal_0937, Csal_1568), as in step 6 of reaction sequence 10.
5) 3-Phospho-D-glyceroyl phosphate <=> 3-Phospho-D-glycerate. Reaction R01512 (Csal_0371), as in step 7 of reaction sequence 10.

[Reaction sequence 34]
1) GTP <=> (8S)-3',8-Cyclo-7,8-dihydroguanosine 5'-triphosphate. GTP + S-Adenosyl-L-methionine + Reduced acceptor <=> (8S)-3',8-Cyclo-7,8-dihydroguanosine 5'-triphosphate + 5'-Deoxyadenosine + L-Methionine + Acceptor (R09394, EC 4.1.99.22). Catalysed by GTP 3',8-cyclase: Csal_2076.
2) (8S)-3',8-Cyclo-7,8-dihydroguanosine 5'-triphosphate <=> Precursor Z. (8S)-3',8-Cyclo-7,8-dihydroguanosine 5'-triphosphate + H2O <=> Precursor Z + Diphosphate (R11372, EC 4.6.1.17). Catalysed by cyclic pyranopterin monophosphate synthase: Csal_2078.
3) Precursor Z <=> Molybdopterin. Precursor Z + 2 Thiocarboxy-[sulfur-carrier protein] <=> Molybdopterin + 2 Sulfur-carrier protein (R09395, EC 2.8.1.12). Catalysed by molybdopterin synthase catalytic subunit: Csal_2077.
4) Molybdopterin <=> Adenylated molybdopterin. ATP + Molybdopterin <=> Diphosphate + Adenylated molybdopterin (R09726, EC 2.7.7.75). Catalysed by molybdopterin adenylyltransferase: Csal_1919.
5) Adenylated molybdopterin <=> Molybdoenzyme molybdenum cofactor. Adenylated molybdopterin + Molybdate <=> Molybdoenzyme molybdenum cofactor + AMP + H2O (R09735, EC 2.10.1.1). Catalysed by molybdopterin molybdotransferase: Csal_1920, Csal_2079.

[Reaction sequence 35]
1) IMP <=> N6-(1,2-Dicarboxyethyl)-AMP. GTP + IMP + L-Aspartate <=> GDP + Orthophosphate + N6-(1,2-Dicarboxyethyl)-AMP (R01135, EC 6.3.4.4). Catalysed by adenylosuccinate synthase: Csal_1282.
2) N6-(1,2-Dicarboxyethyl)-AMP <=> AMP. N6-(1,2-Dicarboxyethyl)-AMP <=> Fumarate + AMP (R01083, EC 4.3.2.2). Catalysed by adenylosuccinate lyase: Csal_2446.
3) AMP <=> ADP. ATP + AMP <=> 2 ADP (R00127, EC 2.7.4.3). Catalysed by adenylate kinase: Csal_0857.
4) ADP <=> ATP. ATP + NDP <=> ADP + Nucleoside triphosphate (R00331, EC 2.7.4.6). Catalysed by nucleoside-diphosphate kinase: Csal_2850.

[Reaction sequence 36]
1) D-Ribulose 5-phosphate <=> D-Arabinose 5-phosphate. D-Arabinose 5-phosphate <=> D-Ribulose 5-phosphate (R01530, EC 5.3.1.13). Catalysed by arabinose-5-phosphate isomerase: Csal_2221.
2) D-Arabinose 5-phosphate <=> 3-Deoxy-D-manno-octulosonate 8-phosphate. 3-Deoxy-D-manno-octulosonate 8-phosphate + Orthophosphate <=> Phosphoenolpyruvate + D-Arabinose 5-phosphate + H2O (R03254, EC 2.5.1.55). Catalysed by 2-dehydro-3-deoxyphosphooctonate aldolase (KDO 8-P synthase): Csal_0618.
3) 3-Deoxy-D-manno-octulosonate 8-phosphate <=> 3-Deoxy-D-manno-octulosonate. 3-Deoxy-D-manno-octulosonate 8-phosphate + H2O <=> 3-Deoxy-D-manno-octulosonate + Orthophosphate (R03350, EC 3.1.3.45). Catalysed by 3-deoxy-D-manno-octulosonate 8-phosphate phosphatase (KDO 8-P phosphatase): Csal_2222.
4) 3-Deoxy-D-manno-octulosonate <=> CMP-3-deoxy-D-manno-octulosonate. CTP + 3-Deoxy-D-manno-octulosonate <=> Diphosphate + CMP-3-deoxy-D-manno-octulosonate (R03351, EC 2.7.7.38). Catalysed by 3-deoxy-manno-octulosonate cytidylyltransferase (CMP-KDO synthetase): Csal_1589.

[Reaction sequence 37]
1) beta-D-Glucose 6-phosphate <=> D-Glucono-1,5-lactone 6-phosphate. Reaction R02736 (Csal_2741), as in step 1 of reaction sequence 5.
2) D-Glucono-1,5-lactone 6-phosphate <=> 6-Phospho-D-gluconate. Reaction R02035 (Csal_2740), as in step 2 of reaction sequence 5.
3) 6-Phospho-D-gluconate <=> 2-Dehydro-3-deoxy-6-phospho-D-gluconate. 6-Phospho-D-gluconate <=> 2-Dehydro-3-deoxy-6-phospho-D-gluconate + H2O (R02036, EC 4.2.1.12). Catalysed by phosphogluconate dehydratase: Csal_0936.
4) 2-Dehydro-3-deoxy-6-phospho-D-gluconate <=> D-Glyceraldehyde 3-phosphate + Pyruvate (R05605, EC 4.1.2.14). Catalysed by 2-dehydro-3-deoxyphosphogluconate aldolase / (4S)-4-hydroxy-2-oxoglutarate aldolase: Csal_2739.

[Reaction sequence 38]
1) Sulfate <=> Adenylyl sulfate. ATP + Sulfate <=> Diphosphate + Adenylyl sulfate (R00529, EC 2.7.7.4). Catalysed by bifunctional enzyme CysN/CysC: Csal_1687; sulfate adenylyltransferase subunit 1: Csal_2552; sulfate adenylyltransferase subunit 2: Csal_1686, Csal_2553.
2) Adenylyl sulfate <=> 3'-Phosphoadenylyl sulfate. ATP + Adenylyl sulfate <=> ADP + 3'-Phosphoadenylyl sulfate (R00509, EC 2.7.1.25). Catalysed by bifunctional enzyme CysN/CysC: Csal_1687.
3) 3'-Phosphoadenylyl sulfate <=> Sulfite. Thioredoxin + 3'-Phosphoadenylyl sulfate <=> Thioredoxin disulfide + Sulfite + Adenosine 3',5'-bisphosphate (R02021, EC 1.8.4.8). Catalysed by phosphoadenosine phosphosulfate reductase: Csal_2427.
4) Sulfite <=> Hydrogen sulfide. Hydrogen sulfide + 3 NADP+ + 3 H2O <=> Sulfite + 3 NADPH + 3 H+ (R00858, EC 1.8.1.2). Catalysed by sulfite reductase (NADPH) flavoprotein alpha-component: Csal_2696; sulfite reductase (NADPH) hemoprotein beta-component: Csal_1891, Csal_2695.

[Reaction sequence 39]
1) Glycine + Lipoylprotein <=> [Protein]-S8-aminomethyldihydrolipoyllysine + CO2 (R03425, EC 1.4.4.2). Catalysed by glycine cleavage system P protein (glycine dehydrogenase): Csal_1811.
2) [Protein]-S8-aminomethyldihydrolipoyllysine + Tetrahydrofolate <=> Dihydrolipoylprotein + 5,10-Methylenetetrahydrofolate + Ammonia (R04125, EC 2.1.2.10). Catalysed by glycine cleavage system T protein (aminomethyltransferase): Csal_1815.
3) Dihydrolipoylprotein <=> Lipoylprotein. Dihydrolipoylprotein + NAD+ <=> Lipoylprotein + NADH + H+ (R03815, EC 1.8.1.4). Catalysed by dihydrolipoyl dehydrogenase: Csal_1219, Csal_1254.
4) From the substrate of step 2: Glycine + Tetrahydrofolate <=> Ammonia + 5,10-Methylenetetrahydrofolate. Glycine + Tetrahydrofolate + NAD+ <=> 5,10-Methylenetetrahydrofolate + Ammonia + CO2 + NADH + H+ (R01221, EC 1.4.1.27). Catalysed by glycine cleavage system P protein (glycine dehydrogenase): Csal_1811; dihydrolipoyl dehydrogenase: Csal_1219, Csal_1254; glycine cleavage system T protein (aminomethyltransferase): Csal_1815; glycine cleavage system H protein: Csal_1812.

[Reaction sequence 40]
1) 3-Methyl-2-oxobutanoic acid + Acetyl-CoA <=> alpha-Isopropylmalate. alpha-Isopropylmalate + CoA <=> Acetyl-CoA + 3-Methyl-2-oxobutanoic acid + H2O (R01213, EC 2.3.3.13). Catalysed by 2-isopropylmalate synthase: Csal_2515, Csal_2535.
2) alpha-Isopropylmalate => (2R,3S)-3-Isopropylmalate. alpha-Isopropylmalate <=> 2-Isopropylmaleate + H2O (R03968, EC 4.2.1.33). Catalysed by 3-isopropylmalate/(R)-2-methylmalate dehydratase large subunit: Csal_2453; 3-isopropylmalate/(R)-2-methylmalate dehydratase small subunit: Csal_2452. Then: (2R,3S)-3-Isopropylmalate <=> 2-Isopropylmaleate + H2O (R04001, EC 4.2.1.33). Catalysed by 3-isopropylmalate/(R)-2-methylmalate dehydratase large subunit: Csal_2453; 3-isopropylmalate/(R)-2-methylmalate dehydratase small subunit: Csal_2452.
3) (2R,3S)-3-Isopropylmalate <=> 4-Methyl-2-oxopentanoate. (2R,3S)-3-Isopropylmalate + NAD+ <=> (2S)-2-Isopropyl-3-oxosuccinate + NADH + H+ (R04426, EC 1.1.1.85). Catalysed by 3-isopropylmalate dehydrogenase: Csal_2451. Then: 4-Methyl-2-oxopentanoate + CO2 <=> (2S)-2-Isopropyl-3-oxosuccinate (R01652). Non-enzymatic.

[Reaction sequence 41 (genes listed for only part of it)]
1) Acetyl-CoA <=> Malonyl-CoA. ATP + Acetyl-CoA + HCO3- <=> ADP + Orthophosphate + Malonyl-CoA (R00742, EC 6.4.1.2). Catalysed by acetyl-CoA carboxylase, biotin carboxylase subunit: Csal_2285; acetyl-CoA carboxylase carboxyl transferase subunit alpha: Csal_0579; acetyl-CoA carboxylase carboxyl transferase subunit beta: Csal_1263; acetyl-CoA carboxylase biotin carboxyl carrier protein: Csal_2284.
2) Malonyl-CoA <=> Malonyl-[acyl-carrier protein]. Malonyl-CoA + Acyl-carrier protein <=> CoA + Malonyl-[acyl-carrier protein] (R01626, EC 2.3.1.39). Catalysed by [acyl-carrier-protein] S-malonyltransferase: Csal_1600.
3) From the substrate of step 1: Acetyl-CoA <=> Acetyl-[acyl-carrier protein]. Reaction R01624. No gene is listed for this step.
4) Acetyl-[acyl-carrier protein] + Malonyl-[acyl-carrier protein] <=> Acetoacetyl-[acp]. Reaction R04355 (Csal_0456, Csal_2758, Csal_1603, Csal_2911), as in step 1 of reaction sequence 1.
  Alternative to steps 3-4: Acetyl-CoA + Malonyl-[acyl-carrier protein] <=> Acetoacetyl-[acp]. Acetyl-CoA + Malonyl-[acyl-carrier protein] <=> Acetoacetyl-[acp] + CoA + CO2 (R10707, EC 2.3.1.180). Catalysed by acetoacetyl-[acyl-carrier protein] synthase: Csal_2934.

[Reaction sequence 42]
1) Octanoyl-[acp] <=> [Lipoyl-carrier protein E2]-N6-octanoyl-L-lysine. Octanoyl-[acp] + Lipoyl-carrier protein E2 <=> [Lipoyl-carrier protein E2]-N6-octanoyl-L-lysine + Acyl-carrier protein (R12427, EC 2.3.1.181). Catalysed by lipoyl(octanoyl) transferase: Csal_1551.
2) [Lipoyl-carrier protein E2]-N6-octanoyl-L-lysine <=> Enzyme N6-(dihydrolipoyl)lysine. [Lipoyl-carrier protein E2]-N6-octanoyl-L-lysine + [Fe-S] cluster scaffold protein carrying a [4Fe-4S]2+ cluster + 2 S-Adenosyl-L-methionine + 2 Reduced [2Fe-2S] ferredoxin + 8 H+ <=> Enzyme N6-(dihydrolipoyl)lysine + [Fe-S] cluster scaffold protein + 2 Hydrogen sulfide + 4 Fe2+ + 2 L-Methionine + 2 5'-Deoxyadenosine + 2 Oxidized [2Fe-2S] ferredoxin (R12423, EC 2.8.1.8). Catalysed by lipoyl synthase: Csal_1552.
3) From the substrate of step 1: Octanoyl-[acp] <=> [Glycine cleavage system H]-N6-octanoyl-L-lysine. Octanoyl-[acp] + Glycine cleavage system H <=> [Glycine cleavage system H]-N6-octanoyl-L-lysine + Acyl-carrier protein (R12428, EC 2.3.1.181). Catalysed by lipoyl(octanoyl) transferase: Csal_1551.
4) [Glycine cleavage system H]-N6-octanoyl-L-lysine <=> Dihydrolipoylprotein. [Glycine cleavage system H]-N6-octanoyl-L-lysine + [Fe-S] cluster scaffold protein carrying a [4Fe-4S]2+ cluster + 2 S-Adenosyl-L-methionine + 2 Reduced [2Fe-2S] ferredoxin + 8 H+ <=> Dihydrolipoylprotein + [Fe-S] cluster scaffold protein + 2 Hydrogen sulfide + 4 Fe2+ + 2 L-Methionine + 2 5'-Deoxyadenosine + 2 Oxidized [2Fe-2S] ferredoxin (R12424, EC 2.8.1.8). Catalysed by lipoyl synthase: Csal_1552.

[Reaction sequence 43]
1) Hydroxyproline <=> cis-4-Hydroxy-D-proline (R03296, EC 5.1.1.8). Catalysed by 4-hydroxyproline epimerase: Csal_2705.
2) cis-4-Hydroxy-D-proline <=> 1-Pyrroline-4-hydroxy-2-carboxylate. cis-4-Hydroxy-D-proline + Acceptor <=> 1-Pyrroline-4-hydroxy-2-carboxylate + Reduced acceptor (R11428, EC 1.5.99.-). Catalysed by D-hydroxyproline dehydrogenase: Csal_2708.
3) 1-Pyrroline-4-hydroxy-2-carboxylate <=> 2,5-Dioxopentanoate. 1-Pyrroline-4-hydroxy-2-carboxylate + H2O <=> 2,5-Dioxopentanoate + Ammonia (R02280, EC 3.5.4.22). Catalysed by 1-pyrroline-4-hydroxy-2-carboxylate deaminase: Csal_2706.
4) 2,5-Dioxopentanoate <=> 2-Oxoglutarate. 2,5-Dioxopentanoate + NADP+ + H2O <=> 2-Oxoglutarate + NADPH + H+ (R00264, EC 1.2.1.26, 1.2.1.3). Catalysed by aldehyde dehydrogenase (NAD+): Csal_1706; 2,5-dioxopentanoate dehydrogenase: Csal_1140.

[Reaction sequence 44]
1) GMP <=> Guanosine. GMP + H2O <=> Guanosine + Orthophosphate (R01227, EC 3.1.3.5, 3.1.3.-). Catalysed by 5'-nucleotidase: Csal_0794; 5'/3'-nucleotidase: Csal_2635; GMP/IMP 5'-nucleotidase: Csal_2660.
2) Guanosine <=> Guanine. Guanosine + Orthophosphate <=> Guanine + alpha-D-Ribose 1-phosphate (R02147, EC 2.4.2.1). Catalysed by purine-nucleoside phosphorylase: Csal_0828; purine-nucleoside/S-methyl-5'-thioadenosine phosphorylase / adenosine deaminase: Csal_0498.
3) Guanine <=> Xanthine. Guanine + H2O <=> Xanthine + Ammonia (R01676, EC 3.5.4.3). Catalysed by guanine deaminase: Csal_1786.
4) Xanthine <=> Urate. Reaction R02103 (Csal_0529, Csal_0528, Csal_1789, Csal_1788, Csal_0527), as in step 7 of reaction sequence 25.

[Reaction sequence 45]
1) Ectoine <=> N(alpha)-Acetyl-L-2,4-diaminobutyrate. Ectoine + H2O <=> N(alpha)-Acetyl-L-2,4-diaminobutyrate (R09800, EC 3.5.4.44). Catalysed by ectoine hydrolase: Csal_2732.
2) N(alpha)-Acetyl-L-2,4-diaminobutyrate <=> L-2,4-Diaminobutanoate. N(alpha)-Acetyl-L-2,4-diaminobutyrate + H2O <=> L-2,4-Diaminobutanoate + Acetate (R09801, EC 3.5.1.125). Catalysed by N2-acetyl-L-2,4-diaminobutanoate deacetylase: Csal_2731.
3) L-2,4-Diaminobutanoate <=> L-Aspartate 4-semialdehyde. Reaction R06977 (Csal_1877, Csal_2724), as in step 3 of reaction sequence 28.
4) L-Aspartate 4-semialdehyde <=> L-Aspartate. L-Aspartate 4-semialdehyde + NAD+ + H2O <=> L-Aspartate + NADH + H+ (R09805, EC 1.2.1.-). Catalysed by aspartate-semialdehyde dehydrogenase: Csal_2725.

[Reaction sequence 46]
1) 1,6-Anhydro-N-acetyl-beta-muramate <=> N-Acetylmuramic acid 6-phosphate. ATP + 1,6-Anhydro-N-acetyl-beta-muramate + H2O <=> ADP + N-Acetylmuramic acid 6-phosphate (R12755, EC 2.7.1.170). Catalysed by anhydro-N-acetylmuramic acid kinase: Csal_3051.
2) N-Acetylmuramic acid 6-phosphate <=> N-Acetylmuramate. N-Acetylmuramic acid 6-phosphate + H2O <=> N-Acetylmuramate + Orthophosphate (R11785, EC 3.1.3.105). Catalysed by N-acetyl-D-muramate 6-phosphate phosphatase: Csal_1857.
3) N-Acetylmuramate <=> N-Acetylmuramic acid alpha-1-phosphate. N-Acetylmuramate + ATP <=> N-Acetylmuramic acid alpha-1-phosphate + ADP (R11024, EC 2.7.1.221). Catalysed by N-acetylmuramate 1-kinase: Csal_0916.
4) N-Acetylmuramic acid alpha-1-phosphate <=> UDP-N-acetylmuramate. N-Acetylmuramic acid alpha-1-phosphate + UTP <=> UDP-N-acetylmuramate + Diphosphate (R11025, EC 2.7.7.99). Catalysed by N-acetyl-alpha-D-muramate 1-phosphate uridylyltransferase: Csal_0915.

[Reaction sequence 47]
1) 3-Phospho-D-glycerate <=> 3-Phosphonooxypyruvate. 3-Phospho-D-glycerate + NAD+ <=> 3-Phosphonooxypyruvate + NADH + H+ (R01513, EC 1.1.1.95). Catalysed by D-3-phosphoglycerate dehydrogenase / 2-oxoglutarate reductase: Csal_0096.
2) 3-Phosphonooxypyruvate <=> O-Phospho-L-serine. O-Phospho-L-serine + 2-Oxoglutarate <=> 3-Phosphonooxypyruvate + L-Glutamate (R04173, EC 2.6.1.52). Catalysed by phosphoserine aminotransferase: Csal_2167.
3) O-Phospho-L-serine <=> L-Serine. O-Phospho-L-serine + H2O <=> L-Serine + Orthophosphate (R00582, EC 3.1.3.3). Catalysed by phosphoserine phosphatase: Csal_2542.

[Reaction sequence 48]
1) L-Glutamate <=> L-Glutamyl 5-phosphate. ATP + L-Glutamate <=> ADP + L-Glutamyl 5-phosphate (R00239, EC 2.7.2.11). Catalysed by glutamate 5-kinase: Csal_0477.
2) L-Glutamyl 5-phosphate <=> L-Glutamate 5-semialdehyde. L-Glutamate 5-semialdehyde + Orthophosphate + NADP+ <=> L-Glutamyl 5-phosphate + NADPH + H+ (R03313, EC 1.2.1.41). Catalysed by glutamate-5-semialdehyde dehydrogenase: Csal_1541.
3) L-Glutamate 5-semialdehyde <=> (S)-1-Pyrroline-5-carboxylate. L-Glutamate 5-semialdehyde <=> (S)-1-Pyrroline-5-carboxylate + H2O (R03314). Non-enzymatic.
4) (S)-1-Pyrroline-5-carboxylate <=> L-Proline. L-Proline + NADP+ <=> (S)-1-Pyrroline-5-carboxylate + NADPH + H+ (R01251, EC 1.5.1.2). Catalysed by pyrroline-5-carboxylate reductase: Csal_3055.

[Reaction sequence 49]
1) alpha-D-Glucose <=> alpha-D-Glucose 6-phosphate. Reaction R01786 (Csal_0935), as in step 1 of reaction sequence 10.
2) alpha-D-Glucose 6-phosphate <=> D-Glucose 1-phosphate. D-Glucose 1-phosphate <=> alpha-D-Glucose 6-phosphate (R00959, EC 5.4.2.2). Catalysed by phosphomannomutase / phosphoglucomutase: Csal_2983.
3) D-Glucose 1-phosphate <=> UDP-glucose. UTP + D-Glucose 1-phosphate <=> Diphosphate + UDP-glucose (R00289, EC 2.7.7.9). Catalysed by UTP--glucose-1-phosphate uridylyltransferase: Csal_1859.

[Reaction sequence 50]
1) Choline <=> Betaine aldehyde. Choline + Acceptor <=> Betaine aldehyde + Reduced acceptor (R01025, EC 1.1.99.1). Catalysed by choline dehydrogenase: Csal_1514, Csal_2458.
2) Betaine aldehyde <=> Betaine. Betaine aldehyde + NAD+ + H2O <=> Betaine + NADH + 2 H+ (R02565, EC 1.2.1.8). Catalysed by betaine-aldehyde dehydrogenase: Csal_1515, Csal_2844. Alternatively: Betaine aldehyde + NADP+ + H2O <=> Betaine + NADPH + 2 H+ (R02566, EC 1.2.1.8). Catalysed by betaine-aldehyde dehydrogenase: Csal_1515, Csal_2844.

[Reaction sequence 51]
1) Nitrate <=> Nitrite. Nitrite + Acceptor + H2O <=> Nitrate + Reduced acceptor (R00798, EC 1.7.99.-). Catalysed by nitrate reductase / nitrite oxidoreductase, alpha subunit: Csal_1330; nitrate reductase / nitrite oxidoreductase, beta subunit: Csal_1331; assimilatory nitrate reductase catalytic subunit: Csal_1119; nitrate reductase gamma subunit: Csal_1333. Alternatively: Nitrate + Hydroquinone <=> Nitrite + Quinone + H2O (R09497, EC 1.7.5.1). Catalysed by nitrate reductase / nitrite oxidoreductase, alpha subunit: Csal_1330; nitrate reductase / nitrite oxidoreductase, beta subunit: Csal_1331; nitrate reductase gamma subunit: Csal_1333.

This pathway is Metabolic pathways - Chromohalobacter israelensis.
KEGG pathway csa01100
